One subsystem of KBase model GCF_000565175.1, a genome-scale metabolic model of Spiroplasma culicicola AES-1: 7 reactions and 2 genes.
The model file names no subsystems; reactions are grouped by the subsystem or pathway that their identifiers have in BiGG, VMH, KEGG or MetaCyc, so a group may be only a fragment of its pathway.

reaction | equation | compartment | EC | gene rule | PMID
5,6,7,8-tetrahydrobiopterin:NAD+ oxidoreductase | NADH + H+ + Dihydrobiopterin <-> NAD + Tetrahydrobiopterin | cytosol | 1.5.1.34, 1.6.99.7 | SCULI_RS00985 | -
5,6,7,8-tetrahydrobiopterin:NADP+ oxidoreductase | NADPH + H+ + Dihydrobiopterin <-> NADP + Tetrahydrobiopterin | cytosol | 1.5.1.34 | SCULI_RS00985 | -
Tetrahydrofolate:L-glutamate gamma-ligase (ADP-forming) | ATP + L-Glutamate + Tetrahydrofolate -> ADP + Phosphate + H+ + THF-L-glutamate | cytosol | 6.3.2.17 | SCULI_RS00380 | -
2-Amino-4-hydroxy-6-(erythro-1,2,3-trihydroxypropyl) dihydropteridine triphosphate phosphohydrolase (alkaline optimum) | 3 H2O + 7,8-Dihydroneopterin 3'-triphosphate -> 3 Phosphate + 3 H+ + Dihydroneopterin | cytosol | 3.1.3.1 | - | -
2-amino-4-hydroxy-6-(D-erythro-1,2,3-trihydroxypropyl)-7,8-dihydropteridine glycolaldehyde-lyase | Dihydroneopterin -> Glycolaldehyde + 6-hydroxymethyl dihydropterin | cytosol | 4.1.2.25 | - | -
2-amino-4-hydroxy-6-hydroxymethyl-7,8-dihydropteridine:4-aminobenzoate 2-amino-4-hydroxydihydropteridine-6-methenyltransferase | ABEE + 6-hydroxymethyl dihydropterin -> H2O + Dihydropteroate | cytosol | 2.5.1.15 | - | -
7,8-dihydropteroate:L-glutamate ligase (ADP-forming) | ATP + L-Glutamate + Dihydropteroate -> ADP + Phosphate + H+ + Dihydrofolate | cytosol | 6.3.2.12, 6.3.2.17 | SCULI_RS00380 | -

Subsystem: Folate biosynthesis